Drug metabolism in Streptococcus pneumoniae GA60190
Subsystem of AGORA2 Streptococcus pneumoniae GA60190, a genome-scale metabolic model of Streptococcus pneumoniae GA60190, version 2.01. It holds 5 reactions and 3 genes.

1. Chloramphenicol Microbiota nitroreduction
   Chloramphenicol + H+ + NADPH <=> H2O + NADP+ + Nitrosochloramphenicol  (cytosol)
   Genes: 1105120.3.574.peg

2. Clonazepam Microbiota nitroreduction
   Clonazepam + 3 H+ + 3 NADPH <=> 7-Aminoclonazepam + 2 H2O + 3 NADP+  (cytosol)
   Genes: 1105120.3.574.peg

3. Cytidine Deaminase (Gemcitabine)
   Gemcitabine + H2O + H+ => 2,2-Difluorodeoxyuridine + Ammonium  (cytosol)
   Genes: 1105120.3.800.peg

4. B-Galactosidase (Lactulose), Extracellular
   H2O + Lactulose => D-Fructose + D-Galactose  (extracellular space)
   Genes: 1105120.3.603_8.peg

5. Nitrazepam Microbiota nitroreduction
   3 H+ + 3 NADPH + Nitrazepam, Benzalin, Neozepam <=> 7-Amino Nitrozepam + 2 H2O + 3 NADP+  (cytosol)
   Genes: 1105120.3.574.peg

Genes: 1105120.3.574.peg, 1105120.3.800.peg, 1105120.3.603_8.peg